adenosine deoxyribonucleotides de novo biosynthesis in an organism or community that the file does not name
Subsystem of filtered-Reactions.tbl (DriesClose/Validation-PaRMMoSaHN), a genome-scale metabolic model of an organism or community that the file does not name. It holds 5 reactions and 1 gene.

reaction | equation | compartment | EC | gene rule | PMID
rxn05231_c0: 2'-Deoxyadenosine 5'-diphosphate:oxidized-thioredoxin 2'-oxidoreductase | ADP + trdrd -> H2O + dADP + trdox | cytosol | 1.17.4.1 | EGBHEG_24050 | -
rxn06641_c0: 2'-Deoxyribonucleoside diphosphate:oxidized-thioredoxin 2'-oxidoreductase | H2O + trdox + 2'-Deoxyribonucleoside diphosphate <-> trdrd + Ribonucleoside diphosphate | cytosol | 1.17.4.1 | EGBHEG_24050 | -
rxn05233_c0: 2'-Deoxyguanosine 5'-diphosphate:oxidized-thioredoxin 2'-oxidoreductase | GDP + trdrd -> H2O + dGDP + trdox | cytosol | 1.17.4.1 | EGBHEG_24050 | -
rxn06075_c0: 2'-Deoxyuridine 5'-diphosphate:oxidized-thioredoxin 2'-oxidoreductase | UDP + trdrd -> H2O + dUDP + trdox | cytosol | 1.17.4.1 | EGBHEG_24050 | -
rxn06076_c0: 2'-Deoxycytidine diphosphate:oxidized-thioredoxin 2'-oxidoreductase | CDP + trdrd -> H2O + dCDP + trdox | cytosol | 1.17.4.1 | EGBHEG_24050 | -